Pathway: Metabolic pathways - Hymenobacter sediminicola (part 5 of 6)
KEGG pathway hsk01100
Organism: Hymenobacter sediminicola (Prokaryotes > Bacteria > Bacteroidota > Hymenobacter)
Derived from the reference map by orthology, which does not show that the pathway is active here.
Only part of this genome's gene assignments is listed here.

Further reactions
- 2-Oxoglutaramate <=> 2-Oxoglutarate. 2-Oxoglutaramate + H2O <=> 2-Oxoglutarate + Ammonia (R00269, EC 3.5.1.3). Catalysed by omega-amidase: H4317_02385.
- L-Glutamate <=> D-Glutamate (R00260, EC 5.1.1.3). Catalysed by glutamate racemase: murI (H4317_07345).
- L-Glutamate <=> (S)-1-Pyrroline-5-carboxylate. (S)-1-Pyrroline-5-carboxylate + NAD+ + 2 H2O <=> L-Glutamate + NADH + H+ (R00707, EC 1.2.1.88). Catalysed by 1-pyrroline-5-carboxylate dehydrogenase: pruA.
- 2-Oxoglutarate <=> L-Glutamate. L-Glutamate + NAD+ + H2O <=> 2-Oxoglutarate + Ammonia + NADH + H+ (R00243, EC 1.4.1.3). Catalysed by glutamate dehydrogenase (NAD(P)+): H4317_17195, H4317_18735.
- (4R)-4-Hydroxy-2-oxoglutarate <=> L-erythro-4-Hydroxyglutamate. L-erythro-4-Hydroxyglutamate + 2-Oxoglutarate <=> (4R)-4-Hydroxy-2-oxoglutarate + L-Glutamate (R05052, EC 2.6.1.1). Catalysed by aspartate aminotransferase: H4317_07210, H4317_10370, H4317_14140, H4317_16085.
- L-erythro-4-Hydroxyglutamate <=> L-1-Pyrroline-3-hydroxy-5-carboxylate. L-1-Pyrroline-3-hydroxy-5-carboxylate + NAD+ + 2 H2O <=> L-erythro-4-Hydroxyglutamate + NADH + H+ (R04444, EC 1.2.1.88). Catalysed by 1-pyrroline-5-carboxylate dehydrogenase: pruA.
- L-erythro-4-Hydroxyglutamate <=> L-1-Pyrroline-3-hydroxy-5-carboxylate. L-1-Pyrroline-3-hydroxy-5-carboxylate + NADP+ + 2 H2O <=> L-erythro-4-Hydroxyglutamate + NADPH + H+ (R04445, EC 1.2.1.88). Catalysed by 1-pyrroline-5-carboxylate dehydrogenase: pruA.
- L-erythro-4-Hydroxyglutamate <=> L-4-Hydroxyglutamate semialdehyde. L-erythro-4-Hydroxyglutamate + NADH + H+ <=> L-4-Hydroxyglutamate semialdehyde + NAD+ + H2O (R05051, EC 1.2.1.88). Catalysed by 1-pyrroline-5-carboxylate dehydrogenase: pruA.
- Glycine <=> L-2-Amino-3-oxobutanoic acid. Acetyl-CoA + Glycine <=> CoA + L-2-Amino-3-oxobutanoic acid (R00371, EC 2.3.1.29). Catalysed by glycine C-acetyltransferase: kbl (H4317_01630), H4317_09605.
- Glycine <=> L-Threonine. L-Threonine <=> Glycine + Acetaldehyde (R00751, EC 4.1.2.48). Catalysed by threonine aldolase: H4317_07105.
- Acetate <=> Acetyl adenylate. ATP + Acetate <=> Diphosphate + Acetyl adenylate (R00316, EC 6.2.1.1). Catalysed by acetyl-CoA synthetase: acs.
- Acetyl adenylate <=> Acetyl-CoA. Acetyl adenylate + CoA <=> AMP + Acetyl-CoA (R00236, EC 6.2.1.1). Catalysed by acetyl-CoA synthetase: acs.
- Acetaldehyde <=> Acetate. Acetaldehyde + NAD+ + H2O <=> Acetate + NADH + H+ (R00710, EC 1.2.1.3). Catalysed by aldehyde dehydrogenase (NAD+): H4317_02070.
- alpha-D-Ribose 1,2-cyclic phosphate 5-phosphate <=> D-Ribose 1,5-bisphosphate. alpha-D-Ribose 1,2-cyclic phosphate 5-phosphate + H2O <=> D-Ribose 1,5-bisphosphate (R10205, EC 3.1.4.55). Catalysed by phosphoribosyl 1,2-cyclic phosphate phosphodiesterase: H4317_07800.
- Acetyl phosphate <=> Acetate. Acetyl phosphate + H2O <=> Acetate + Orthophosphate (R00317, EC 3.6.1.7). Catalysed by acylphosphatase: H4317_15535.
- Pyruvate <=> Acetyl-CoA. Pyruvate + CoA + NAD+ <=> Acetyl-CoA + CO2 + NADH + H+ (R00209, EC 1.2.1.104). Catalysed by pyruvate dehydrogenase E1 component subunit alpha: pdhA (H4317_00095); pyruvate dehydrogenase E1 component subunit beta: H4317_11460; dihydrolipoyl dehydrogenase: lpdA; pyruvate dehydrogenase E2 component (dihydrolipoyllysine-residue acetyltransferase): H4317_06740.
- Pyruvate <=> (R)-Lactate. (R)-Lactate + NAD+ <=> Pyruvate + NADH + H+ (R00704, EC 1.1.1.28). Catalysed by D-lactate dehydrogenase: H4317_09185.
- Pyruvate <=> L-Cysteine. L-Cysteine + H2O <=> Hydrogen sulfide + Pyruvate + Ammonia (R00782, EC 4.4.1.13). Catalysed by cysteine-S-conjugate beta-lyase: H4317_04590.
- L-Cystine <=> Thiocysteine. L-Cystine + H2O <=> Pyruvate + Ammonia + Thiocysteine (R02408, EC 4.4.1.13). Catalysed by cysteine-S-conjugate beta-lyase: H4317_04590.
- L-Cysteate <=> 3-Sulfopyruvate. L-Cysteate + 2-Oxoglutarate <=> 3-Sulfopyruvate + L-Glutamate (R02433, EC 2.6.1.1). Catalysed by aspartate aminotransferase: H4317_07210, H4317_10370, H4317_14140, H4317_16085.
- Pyruvate <=> Acetate. Pyruvate + Ubiquinone + H2O <=> Acetate + Ubiquinol + CO2 (R03145, EC 1.2.5.1). Catalysed by pyruvate dehydrogenase (quinone): poxB (H4317_04995).
- 3-Sulfinylpyruvate <=> 3-Sulfino-L-alanine. 3-Sulfino-L-alanine + 2-Oxoglutarate <=> 3-Sulfinylpyruvate + L-Glutamate (R02619, EC 2.6.1.1). Catalysed by aspartate aminotransferase: H4317_07210, H4317_10370, H4317_14140, H4317_16085.
- L-Cysteine + [Enzyme]-cysteine <=> [Enzyme]-S-sulfanylcysteine. [Enzyme]-cysteine + L-Cysteine <=> [Enzyme]-S-sulfanylcysteine + L-Alanine (R07460, EC 2.8.1.7). Catalysed by cysteine desulfurase: H4317_07425, H4317_17295.
- Taurine <=> Sulfoacetaldehyde. Taurine + 2-Oxoglutarate <=> Sulfoacetaldehyde + L-Glutamate (R01684, EC 2.6.1.55). Catalysed by taurine---2-oxoglutarate transaminase: H4317_13040.
- Mercaptopyruvate <=> L-Cysteine. L-Cysteine + 2-Oxoglutarate <=> Mercaptopyruvate + Glutamate (R00896, EC 2.6.1.1). Catalysed by aspartate aminotransferase: H4317_07210, H4317_10370, H4317_14140, H4317_16085.
- Phosphoenolpyruvate <=> Pyruvate. Nucleoside triphosphate + Pyruvate <=> NDP + Phosphoenolpyruvate (R02320, EC 2.7.1.40). Catalysed by pyruvate kinase: pyk.
- 2-Oxoglutarate <=> Succinyl-CoA. 2-Oxoglutarate + CoA + NAD+ <=> Succinyl-CoA + CO2 + NADH + H+ (R08549, EC 1.2.1.105). Catalysed by 2-oxoglutarate dehydrogenase E1 component: H4317_01905; dihydrolipoyl dehydrogenase: lpdA; 2-oxoglutarate dehydrogenase E2 component (dihydrolipoamide succinyltransferase): odhB, H4317_12155.
- D-Glutamate <=> D-Glutamine. D-Glutamine + H2O <=> D-Glutamate + Ammonia (R01579, EC 3.5.1.2). Catalysed by phosphoribosylformylglycinamidine synthase subunit PurQ / glutaminase: H4317_02195.
- 2-Methylpropanoyl-CoA <=> 2-Methylprop-2-enoyl-CoA. 2-Methylpropanoyl-CoA + Acceptor <=> 2-Methylprop-2-enoyl-CoA + Reduced acceptor (R02661, EC 1.3.8.1). Catalysed by butyryl-CoA dehydrogenase: H4317_03060.
- (S)-Methylmalonate semialdehyde <=> Propanoyl-CoA. (S)-Methylmalonate semialdehyde + CoA + NAD+ <=> Propanoyl-CoA + CO2 + NADH + H+ (R00935, EC 1.2.1.27). Catalysed by malonate-semialdehyde dehydrogenase (acetylating) / methylmalonate-semialdehyde dehydrogenase: H4317_13045.
- (S)-Methylmalonate semialdehyde <=> Methylmalonate. (S)-Methylmalonate semialdehyde + NAD+ + H2O <=> Methylmalonate + NADH + H+ (R03869, EC 1.2.1.3). Catalysed by aldehyde dehydrogenase (NAD+): H4317_02070.
- Phenylpyruvate <=> 2-Hydroxyphenylacetate. Phenylpyruvate + Oxygen <=> 2-Hydroxyphenylacetate + CO2 (R01372, EC 1.13.11.27). Catalysed by 4-hydroxyphenylpyruvate dioxygenase: hppD.
- 2-Phenylacetamide <=> Phenylacetic acid. 2-Phenylacetamide + H2O <=> Phenylacetic acid + Ammonia (R02540, EC 3.5.1.4). Catalysed by amidase: H4317_06840.
- L-Phenylalanine <=> L-Tyrosine. Tetrahydrobiopterin + L-Phenylalanine + Oxygen <=> Dihydrobiopterin + L-Tyrosine + H2O (R01795, EC 1.14.16.1). Catalysed by phenylalanine-4-hydroxylase: phhA (H4317_11900), H4317_11905.
- Mandelonitrile <=> Prunasin. Prunasin + H2O <=> Mandelonitrile + D-Glucose (R02558, EC 3.2.1.21). Catalysed by beta-glucosidase: bglX (H4317_01140), bglX (H4317_01490).
- Prunasin <=> Amygdalin. Prunasin + D-Glucose <=> Amygdalin + H2O (R02985, EC 3.2.1.21). Catalysed by beta-glucosidase: bglX.
- Quercetin <=> Isoquercitrin. Isoquercitrin + H2O <=> Quercetin + beta-D-Glucose (R13065, EC 3.2.1.21). Catalysed by beta-glucosidase: bglX.
- Itaconate <=> Itaconyl-CoA. ATP + Itaconate + CoA <=> ADP + Orthophosphate + Itaconyl-CoA (R02404, EC 6.2.1.5). Catalysed by succinyl-CoA synthetase alpha subunit: sucD; succinyl-CoA synthetase beta subunit: sucC.
- 2-Aminomuconate <=> gamma-Oxalocrotonate. 2-Aminomuconate + H2O <=> gamma-Oxalocrotonate + Ammonia (R03887, EC 3.5.99.5). Catalysed by 2-aminomuconate deaminase: H4317_03835.
- GTP <=> Guanosine 3'-diphosphate 5'-triphosphate. ATP + GTP <=> AMP + Guanosine 3'-diphosphate 5'-triphosphate (R00429, EC 2.7.6.5). Catalysed by GTP diphosphokinase / guanosine-3',5'-bis(diphosphate) 3'-diphosphatase: H4317_06280.
- Guanosine 3'-diphosphate 5'-triphosphate <=> Guanosine 3',5'-bis(diphosphate). Guanosine 3'-diphosphate 5'-triphosphate + H2O <=> Guanosine 3',5'-bis(diphosphate) + Orthophosphate (R03409, EC 3.6.1.11, 3.6.1.40). Catalysed by exopolyphosphatase / guanosine-5'-triphosphate,3'-diphosphate pyrophosphatase: H4317_03675, H4317_10895.
- Guanosine 3',5'-bis(diphosphate) <=> GDP. Guanosine 3',5'-bis(diphosphate) + H2O <=> GDP + Diphosphate (R00336, EC 3.1.7.2). Catalysed by GTP diphosphokinase / guanosine-3',5'-bis(diphosphate) 3'-diphosphatase: H4317_06280.
- GDP <=> GTP. GTP + Pyruvate <=> GDP + Phosphoenolpyruvate (R00430, EC 2.7.1.40). Catalysed by pyruvate kinase: pyk.
- GTP <=> 3',5'-Cyclic GMP. GTP <=> 3',5'-Cyclic GMP + Diphosphate (R00434, EC 4.6.1.1). Catalysed by adenylate cyclase: H4317_09675.
- Guanine <=> GMP. GMP + Diphosphate <=> Guanine + 5-Phospho-alpha-D-ribose 1-diphosphate (R01229, EC 2.4.2.8). Catalysed by hypoxanthine phosphoribosyltransferase: hpt (H4317_15005).
- Xanthine <=> Xanthosine 5'-phosphate. Xanthosine 5'-phosphate + Diphosphate <=> Xanthine + 5-Phospho-alpha-D-ribose 1-diphosphate (R02142, EC 2.4.2.8). Catalysed by hypoxanthine phosphoribosyltransferase: hpt.
- Xanthosine 5'-phosphate <=> Xanthosine. Xanthosine 5'-phosphate + H2O <=> Xanthosine + Orthophosphate (R02719, EC 3.1.3.5). Catalysed by 5'-nucleotidase: H4317_05175; 5'/3'-nucleotidase: surE.
- Xanthosine <=> Xanthine. Xanthosine + Orthophosphate <=> Xanthine + alpha-D-Ribose 1-phosphate (R02297, EC 2.4.2.1). Catalysed by purine-nucleoside phosphorylase: H4317_13925.
- dGTP <=> dGMP. dGTP + H2O <=> dGMP + Diphosphate (R01855, EC 3.6.1.-). Catalysed by XTP/dITP diphosphohydrolase: rdgB (H4317_04235).
- dGTP <=> Deoxyguanosine. dGTP + H2O <=> Deoxyguanosine + Triphosphate (R01856, EC 3.1.5.1). Catalysed by dGTPase: dgt (H4317_11655).
- Deoxyguanosine <=> dGMP. dGMP + H2O <=> Deoxyguanosine + Orthophosphate (R01968, EC 3.1.3.5). Catalysed by 5'-nucleotidase: H4317_05175; 5'/3'-nucleotidase: surE.
- Deoxyguanosine <=> Guanine. Deoxyguanosine + Orthophosphate <=> Guanine + 2-Deoxy-D-ribose 1-phosphate (R01969, EC 2.4.2.1). Catalysed by purine-nucleoside phosphorylase: H4317_13925.
- Dihydrofolate <=> Folate. Dihydrofolate + NAD+ <=> Folate + NADH + H+ (R02235, EC 1.5.1.3). Catalysed by dihydrofolate reductase: H4317_07470.
- Folate <=> Tetrahydrofolate. Tetrahydrofolate + 2 NAD+ <=> Folate + 2 NADH + 2 H+ (R00937, EC 1.5.1.3). Catalysed by dihydrofolate reductase: H4317_07470.
- Folinic acid <=> 5,10-Methenyltetrahydrofolate. ATP + Folinic acid + H+ <=> ADP + Orthophosphate + 5,10-Methenyltetrahydrofolate (R02301, EC 6.3.3.2). Catalysed by 5-formyltetrahydrofolate cyclo-ligase: H4317_01555.
- Tetrahydrofolate <=> 10-Formyltetrahydrofolate. L-Methionyl-tRNA + 10-Formyltetrahydrofolate <=> Tetrahydrofolate + N-Formylmethionyl-tRNA (R03940, EC 2.1.2.9). Catalysed by methionyl-tRNA formyltransferase: H4317_04520, H4317_07475, H4317_15105.
- Tetrahydrofolate <=> 5,10-Methenyltetrahydrofolate. 5'-Phosphoribosylglycinamide + 5,10-Methenyltetrahydrofolate + H2O <=> 5'-Phosphoribosyl-N-formylglycinamide + Tetrahydrofolate (R04326, EC 2.1.2.2). Catalysed by phosphoribosylglycinamide formyltransferase 1: purN.
- Folate <=> Tetrahydrofolate. Tetrahydrofolate + 2 NADP+ <=> Folate + 2 NADPH + 2 H+ (R00940, EC 1.5.1.3). Catalysed by dihydrofolate reductase: H4317_07470.
- Dihydrofolate <=> Folate. Dihydrofolate + NADP+ <=> Folate + NADPH + H+ (R02236, EC 1.5.1.3). Catalysed by dihydrofolate reductase: H4317_07470.
- L-Methionine <=> Methanethiol. O-Acetyl-L-homoserine + Methanethiol <=> L-Methionine + Acetate (R00651, EC 2.5.1.49). Catalysed by O-acetylhomoserine (thiol)-lyase: H4317_16935.
- AMP <=> Adenine. AMP + H2O <=> Adenine + D-Ribose 5-phosphate (R00182, EC 3.2.2.4). Catalysed by AMP nucleosidase: H4317_12345.
- Adenosine <=> Adenine. Adenosine + Orthophosphate <=> Adenine + alpha-D-Ribose 1-phosphate (R01561, EC 2.4.2.1). Catalysed by purine-nucleoside phosphorylase: H4317_13925.
- ATP <=> 3',5'-Cyclic AMP. ATP <=> 3',5'-Cyclic AMP + Diphosphate (R00089, EC 4.6.1.1). Catalysed by adenylate cyclase: H4317_09675.
- dATP <=> dADP. dATP + Pyruvate <=> dADP + Phosphoenolpyruvate (R01138, EC 2.7.1.40). Catalysed by pyruvate kinase: pyk.
- dADP <=> dAMP. ATP + dAMP <=> ADP + dADP (R01547, EC 2.7.4.3). Catalysed by adenylate kinase: H4317_15000.
- dAMP <=> Deoxyadenosine. dAMP + H2O <=> Deoxyadenosine + Orthophosphate (R02088, EC 3.1.3.5). Catalysed by 5'-nucleotidase: H4317_05175; 5'/3'-nucleotidase: surE.
- Deoxyadenosine <=> Adenine. Deoxyadenosine + Orthophosphate <=> Adenine + 2-Deoxy-D-ribose 1-phosphate (R02557, EC 2.4.2.1). Catalysed by purine-nucleoside phosphorylase: H4317_13925.
- dAMP <=> Deoxyadenosine. ATP + Deoxyadenosine <=> ADP + dAMP (R02089, EC 2.7.1.76). Catalysed by deoxyadenosine/deoxycytidine kinase: H4317_14380.
- L-Methionine <=> Methanethiol. L-Methionine + H2O <=> Methanethiol + Ammonia + 2-Oxobutanoate (R00654, EC 4.4.1.11). Catalysed by methionine-gamma-lyase: H4317_06780.
- L-Methionine <=> L-Methionine S-oxide. L-Methionine + Thioredoxin disulfide + H2O <=> L-Methionine S-oxide + Thioredoxin (R02025, EC 1.8.4.14). Catalysed by L-methionine (R)-S-oxide reductase: H4317_18725.
- Cob(I)yrinate a,c diamide <=> Adenosyl cobyrinate a,c diamide. Cob(I)yrinate a,c diamide + ATP <=> Adenosyl cobyrinate a,c diamide + Triphosphate (R05220, EC 2.5.1.17). Catalysed by cob(I)alamin adenosyltransferase: H4317_05315.
- Hypoxanthine <=> Adenine. Adenine + H2O <=> Hypoxanthine + Ammonia (R01244, EC 3.5.4.2). Catalysed by adenine deaminase: ade (H4317_15870).
- Hypoxanthine <=> Deoxyinosine. Deoxyinosine + Orthophosphate <=> Hypoxanthine + 2-Deoxy-D-ribose 1-phosphate (R02748, EC 2.4.2.1). Catalysed by purine-nucleoside phosphorylase: H4317_13925.
- IMP <=> Hypoxanthine. IMP + Diphosphate <=> Hypoxanthine + 5-Phospho-alpha-D-ribose 1-diphosphate (R01132, EC 2.4.2.8). Catalysed by hypoxanthine phosphoribosyltransferase: hpt.
- Dimethylallyl diphosphate <=> tRNA containing 6-isopentenyladenosine. Dimethylallyl diphosphate + tRNA adenine <=> Diphosphate + tRNA containing 6-isopentenyladenosine (R01122, EC 2.5.1.75). Catalysed by tRNA dimethylallyltransferase: miaA (H4317_07820).
- 3-Methyl-2-oxobutanoic acid <=> L-Valine. L-Valine + H2O + NAD+ <=> 3-Methyl-2-oxobutanoic acid + Ammonia + NADH + H+ (R01434, EC 1.4.1.9). Catalysed by leucine dehydrogenase: H4317_18895.
- 3-Methyl-2-oxobutanoic acid <=> [Dihydrolipoyllysine-residue (2-methylpropanoyl)transferase] S-(2-methylpropanoyl)dihydrolipoyllysine. 3-Methyl-2-oxobutanoic acid + Enzyme N6-(lipoyl)lysine <=> [Dihydrolipoyllysine-residue (2-methylpropanoyl)transferase] S-(2-methylpropanoyl)dihydrolipoyllysine + CO2 (R01701, EC 1.2.4.4). Catalysed by 2-oxoisovalerate dehydrogenase E1 component: H4317_01795, H4317_09230.
- 2-Oxobutanoate <=> 2-(alpha-Hydroxypropyl)thiamine diphosphate. 2-Oxobutanoate + Thiamin diphosphate <=> 2-(alpha-Hydroxypropyl)thiamine diphosphate + CO2 (R10996, EC 1.2.4.4). Catalysed by 2-oxoisovalerate dehydrogenase E1 component: H4317_01795, H4317_09230.
- 2-(alpha-Hydroxypropyl)thiamine diphosphate <=> Enzyme N6-(S-propyldihydrolipoyl)lysine. 2-(alpha-Hydroxypropyl)thiamine diphosphate + Enzyme N6-(lipoyl)lysine <=> Enzyme N6-(S-propyldihydrolipoyl)lysine + Thiamin diphosphate (R10997, EC 1.2.4.4). Catalysed by 2-oxoisovalerate dehydrogenase E1 component: H4317_01795, H4317_09230.
- (S)-3-Methyl-2-oxopentanoic acid <=> L-Isoleucine. L-Isoleucine + NAD+ + H2O <=> (S)-3-Methyl-2-oxopentanoic acid + Ammonia + NADH + H+ (R02196, EC 1.4.1.9). Catalysed by leucine dehydrogenase: H4317_18895.
- (S)-3-Methyl-2-oxopentanoic acid <=> [Dihydrolipoyllysine-residue (2-methylpropanoyl)transferase] S-(2-methylbutanoyl)dihydrolipoyllysine. (S)-3-Methyl-2-oxopentanoic acid + Enzyme N6-(lipoyl)lysine <=> [Dihydrolipoyllysine-residue (2-methylpropanoyl)transferase] S-(2-methylbutanoyl)dihydrolipoyllysine + CO2 (R04225, EC 1.2.4.4). Catalysed by 2-oxoisovalerate dehydrogenase E1 component: H4317_01795, H4317_09230.
- alpha-D-Glucose <=> D-Fructose (R00878, EC 5.3.1.5). Catalysed by xylose isomerase: xylA (H4317_13215).
- D-Fructose <=> D-Fructose 6-phosphate. ATP + D-Fructose <=> ADP + D-Fructose 6-phosphate (R00760, EC 2.7.1.4). Catalysed by fructokinase: H4317_03225.
- D-Fructose 1-phosphate <=> Glycerone phosphate. D-Fructose 1-phosphate <=> Glycerone phosphate + D-Glyceraldehyde (R02568, EC 4.1.2.13). Catalysed by fructose-bisphosphate aldolase, class II: fbaA; fructose-bisphosphate aldolase, class I: H4317_04610.
- alpha-D-Glucose <=> beta-D-Glucose (R01602, EC 5.1.3.3). Catalysed by aldose 1-epimerase: H4317_07025.
- alpha-D-Glucose <=> Dextrin. Dextrin + H2O <=> D-Glucose + Dextrin (R01791, EC 3.2.1.3). Catalysed by glucan 1,4-alpha-glucosidase: H4317_07030, H4317_08185.
- CTP <=> CMP. CTP + H2O <=> CMP + Diphosphate (R00515, EC 3.6.1.-). Catalysed by nucleoside triphosphate pyrophosphatase: maf (H4317_09360).
- CMP <=> Cytidine. CMP + H2O <=> Cytidine + Orthophosphate (R00511, EC 3.1.3.5). Catalysed by 5'-nucleotidase: H4317_05175; 5'/3'-nucleotidase: surE.
- Cytidine <=> Uridine. Cytidine + H2O <=> Uridine + Ammonia (R01878, EC 3.5.4.5). Catalysed by cytidine deaminase: cdd (H4317_10410).
- Uracil <=> Cytosine. Cytosine + H2O <=> Uracil + Ammonia (R00974, EC 3.5.4.1). Catalysed by cytosine/creatinine deaminase: H4317_08400.
- CMP <=> Cytidine. ATP + Cytidine <=> ADP + CMP (R00513, EC 2.7.1.48). Catalysed by uridine kinase: udk (H4317_04230).
- CMP <=> Cytidine. UTP + Cytidine <=> UDP + CMP (R00516). Catalysed by uridine kinase: udk.
- CMP <=> Cytidine. GTP + Cytidine <=> GDP + CMP (R00517, EC 2.7.1.48). Catalysed by uridine kinase: udk.
- CMP <=> Cytidine. dATP + Cytidine <=> dADP + CMP (R01548). Catalysed by uridine kinase: udk.
- CMP <=> Cytidine. dGTP + Cytidine <=> dGDP + CMP (R02091). Catalysed by uridine kinase: udk.
- CMP <=> Cytidine. dCTP + Cytidine <=> dCDP + CMP (R02371). Catalysed by uridine kinase: udk.
- CMP <=> Cytidine. dUTP + Cytidine <=> dUDP + CMP (R02372). Catalysed by uridine kinase: udk.
- CDP <=> CMP. ATP + CMP <=> ADP + CDP (R00512, EC 2.7.4.25). Catalysed by CMP/dCMP kinase: H4317_15855.
- dCTP <=> dUTP. dCTP + H2O <=> dUTP + Ammonia (R02325, EC 3.5.4.13). Catalysed by dCTP deaminase: H4317_11705.
- L-Serine <=> Dehydroalanine. L-Serine <=> Dehydroalanine + H2O (R00590, EC 4.3.1.17). Catalysed by L-serine dehydratase: sdaAB, sdaAA.
- L-Serine <=> L-Cysteine. L-Serine + Hydrogen sulfide <=> L-Cysteine + H2O (R00891, EC 4.2.1.22). Catalysed by cystathionine beta-synthase: H4317_15880.
- L-Serine <=> 5,10-Methylenetetrahydromethanopterin. L-Serine + 5,6,7,8-Tetrahydromethanopterin <=> 5,10-Methylenetetrahydromethanopterin + Glycine + H2O (R09099, EC 2.1.2.1). Catalysed by glycine hydroxymethyltransferase: H4317_00385.
- Chitobiose <=> N-Acetyl-D-glucosamine. Chitobiose + H2O <=> 2 N-Acetyl-D-glucosamine (R00022, EC 3.2.1.52). Catalysed by beta-N-acetylhexosaminidase: H4317_06145, H4317_14915; hexosaminidase: H4317_05595.
- Uroporphyrinogen I <=> Coproporphyrinogen I. Uroporphyrinogen I <=> Coproporphyrinogen I + 4 CO2 (R04972, EC 4.1.1.37). Catalysed by uroporphyrinogen decarboxylase: hemE.
- Protoporphyrin <=> Magnesium protoporphyrin. ATP + Protoporphyrin + Magnesium cation + H2O <=> ADP + Orthophosphate + Magnesium protoporphyrin + 2 H+ (R03877, EC 6.6.1.1). Catalysed by magnesium chelatase subunit I: H4317_10515.
- Heme <=> Heme O. Heme + H2O + trans,trans-Farnesyl diphosphate <=> Heme O + Diphosphate (R07411, EC 2.5.1.141). Catalysed by heme o synthase: cyoE (H4317_05540).
- Heme O <=> Heme A. Heme O + H2O + 2 Acceptor <=> Heme A + 2 Reduced acceptor (R07412, EC 1.17.99.9). Catalysed by heme a synthase: H4317_05535.
- alpha-D-Ribose 1-phosphate <=> D-Ribose 5-phosphate (R01057, EC 5.4.2.2). Catalysed by phosphoglucomutase: H4317_07310.
- UMP <=> UTP. UTP + H2O <=> UMP + Diphosphate (R00662, EC 3.6.1.-). Catalysed by nucleoside triphosphate pyrophosphatase: maf.
- UMP <=> Uridine. UMP + H2O <=> Uridine + Orthophosphate (R00963, EC 3.1.3.5). Catalysed by 5'-nucleotidase: H4317_05175; 5'/3'-nucleotidase: surE.
- UMP <=> Uracil. UMP + Diphosphate <=> Uracil + 5-Phospho-alpha-D-ribose 1-diphosphate (R00966, EC 2.4.2.9). Catalysed by uracil phosphoribosyltransferase: upp (H4317_02945).
- UMP <=> Uridine. UTP + Uridine <=> UDP + UMP (R00967). Catalysed by uridine kinase: udk.
- UMP <=> Uridine. GTP + Uridine <=> GDP + UMP (R00968, EC 2.7.1.48). Catalysed by uridine kinase: udk.
- UMP <=> Uridine. ITP + Uridine <=> IDP + UMP (R00970). Catalysed by uridine kinase: udk.
- UMP <=> Uridine. dGTP + Uridine <=> dGDP + UMP (R01880). Catalysed by uridine kinase: udk.
- UMP <=> Uridine. dTTP + Uridine <=> dTDP + UMP (R02097). Catalysed by uridine kinase: udk.
- UMP <=> Uridine. dCTP + Uridine <=> dCDP + UMP (R02327). Catalysed by uridine kinase: udk.
- UMP <=> Uridine. dUTP + Uridine <=> dUDP + UMP (R02332). Catalysed by uridine kinase: udk.
- Thiamin diphosphate <=> Thiamin monophosphate. Thiamin diphosphate + H2O <=> Thiamin monophosphate + Orthophosphate (R00615, EC 3.6.1.-). Catalysed by ribosome biogenesis GTPase / thiamine phosphate phosphatase: rsgA.
- Thiamin diphosphate <=> Thiamin triphosphate. Thiamin diphosphate + ADP <=> Thiamin triphosphate + AMP (R11319, EC 2.7.4.3). Catalysed by adenylate kinase: H4317_15000.
- Inositol 1-phosphate <=> myo-Inositol. Inositol 1-phosphate + H2O <=> myo-Inositol + Orthophosphate (R01185, EC 3.1.3.25). Catalysed by myo-inositol-1(or 4)-monophosphatase: H4317_00530.
- Menaquinone <=> Menaquinol. Menaquinone + H+ + NADH <=> Menaquinol + NAD+ (R02964, EC 1.6.5.2). Catalysed by NAD(P)H dehydrogenase (quinone): wrbA (H4317_03150); NAD(P)H dehydrogenase (quinone): H4317_09030.
- 2-Polyprenyl-6-methoxy-1,4-benzoquinone <=> 2-Polyprenyl-3-methyl-6-methoxy-1,4-benzoquinone. 2-Polyprenyl-6-methoxy-1,4-benzoquinone + S-Adenosyl-L-methionine <=> 2-Polyprenyl-3-methyl-6-methoxy-1,4-benzoquinone + S-Adenosyl-L-homocysteine (R08774). Catalysed by demethylmenaquinone methyltransferase / 2-methoxy-6-polyprenyl-1,4-benzoquinol methylase: ubiE, H4317_14270.
- meso-2,6-Diaminoheptanedioate <=> UDP-N-acetylmuramoyl-L-alanyl-gamma-D-glutamyl-meso-2,6-diaminopimelate. ATP + UDP-N-acetylmuramoyl-L-alanyl-D-glutamate + meso-2,6-Diaminoheptanedioate <=> ADP + Orthophosphate + UDP-N-acetylmuramoyl-L-alanyl-gamma-D-glutamyl-meso-2,6-diaminopimelate (R02788, EC 6.3.2.13). Catalysed by UDP-N-acetylmuramoyl-L-alanyl-D-glutamate--2,6-diaminopimelate ligase: H4317_13640.
- UDP-N-acetylmuramoyl-L-alanyl-gamma-D-glutamyl-meso-2,6-diaminopimelate <=> UDP-N-acetylmuramoyl-L-alanyl-D-glutamyl-6-carboxy-L-lysyl-D-alanyl-D-alanine. ATP + UDP-N-acetylmuramoyl-L-alanyl-gamma-D-glutamyl-meso-2,6-diaminopimelate + D-Alanyl-D-alanine <=> ADP + Orthophosphate + UDP-N-acetylmuramoyl-L-alanyl-D-glutamyl-6-carboxy-L-lysyl-D-alanyl-D-alanine (R04617, EC 6.3.2.10). Catalysed by Alr-MurF fusion protein: H4317_17480; UDP-N-acetylmuramoyl-tripeptide--D-alanyl-D-alanine ligase: H4317_02375.
- UDP-N-acetylmuramoyl-L-alanyl-D-glutamyl-6-carboxy-L-lysyl-D-alanyl-D-alanine <=> Undecaprenyl-diphospho-N-acetylmuramoyl-L-alanyl-D-glutamyl-meso-2,6-diaminopimeloyl-D-alanyl-D-alanine. UDP-N-acetylmuramoyl-L-alanyl-D-glutamyl-6-carboxy-L-lysyl-D-alanyl-D-alanine + di-trans,poly-cis-Undecaprenyl phosphate <=> UMP + Undecaprenyl-diphospho-N-acetylmuramoyl-L-alanyl-D-glutamyl-meso-2,6-diaminopimeloyl-D-alanyl-D-alanine (R05630, EC 2.7.8.13). Catalysed by phospho-N-acetylmuramoyl-pentapeptide-transferase: H4317_13635.
- Undecaprenyl-diphospho-N-acetylmuramoyl-L-alanyl-D-glutamyl-meso-2,6-diaminopimeloyl-D-alanyl-D-alanine <=> Undecaprenyl-diphospho-N-acetylmuramoyl-(N-acetylglucosamine)-L-alanyl-D-glutamyl-meso-2,6-diaminopimeloyl-D-alanyl-D-alanine. Undecaprenyl-diphospho-N-acetylmuramoyl-L-alanyl-D-glutamyl-meso-2,6-diaminopimeloyl-D-alanyl-D-alanine + UDP-N-acetyl-alpha-D-glucosamine <=> Undecaprenyl-diphospho-N-acetylmuramoyl-(N-acetylglucosamine)-L-alanyl-D-glutamyl-meso-2,6-diaminopimeloyl-D-alanyl-D-alanine + UDP (R05032, EC 2.4.1.227). Catalysed by UDP-N-acetylglucosamine--N-acetylmuramyl-(pentapeptide) pyrophosphoryl-undecaprenol N-acetylglucosamine transferase: murG (H4317_13620).
- Sucrose <=> D-Glucose + D-Fructose. Sucrose + H2O <=> D-Fructose + D-Glucose (R00801, EC 3.2.1.20). Catalysed by alpha-glucosidase: H4317_06010.
- alpha,alpha-Trehalose <=> D-Glucose. alpha,alpha-Trehalose + H2O <=> 2 D-Glucose (R00010, EC 3.2.1.28). Catalysed by alpha,alpha-trehalase: treF (H4317_18300).
- UDP-glucose <=> alpha,alpha'-Trehalose 6-phosphate. UDP-glucose + alpha-D-Glucose 6-phosphate <=> UDP + alpha,alpha'-Trehalose 6-phosphate (R02737, EC 2.4.1.15). Catalysed by trehalose 6-phosphate synthase/phosphatase: H4317_08145.
- alpha,alpha'-Trehalose 6-phosphate <=> alpha,alpha-Trehalose. alpha,alpha'-Trehalose 6-phosphate + H2O <=> alpha,alpha-Trehalose + Orthophosphate (R02778, EC 3.1.3.12). Catalysed by trehalose 6-phosphate synthase/phosphatase: H4317_08145.
- Cellobiose <=> D-Glucose. Cellobiose + H2O <=> 2 D-Glucose (R00306, EC 3.2.1.21). Catalysed by beta-glucosidase: bglX.
- Cellodextrin <=> Cellobiose. Cellodextrin + (n-2) H2O <=> (n-2) D-Glucose + Cellobiose (R02887, EC 3.2.1.21). Catalysed by beta-glucosidase: bglX.
- beta-D-Glucoside <=> D-Glucose. beta-D-Glucoside + H2O <=> D-Glucose + ROH (R03527, EC 3.2.1.21). Catalysed by beta-glucosidase: bglX.
- D-Glucuronolactone <=> D-Glucarate. D-Glucuronolactone + NAD+ + 2 H2O <=> D-Glucarate + NADH + H+ (R02957, EC 1.2.1.3). Catalysed by aldehyde dehydrogenase (NAD+): H4317_02070.
- Indole-3-acetaldehyde <=> Indole-3-acetate. Indole-3-acetaldehyde + NAD+ + H2O <=> Indole-3-acetate + NADH + H+ (R02678, EC 1.2.1.3). Catalysed by aldehyde dehydrogenase (NAD+): H4317_02070.
- (Indol-3-yl)acetamide <=> Indole-3-acetate. (Indol-3-yl)acetamide + H2O <=> Indole-3-acetate + Ammonia (R03096, EC 3.5.1.4). Catalysed by amidase: H4317_06840.
- Phenylacetyl-CoA <=> Phenylacetic acid. Phenylacetyl-CoA + H2O <=> Phenylacetic acid + CoA (R09840, EC 3.1.2.-). Catalysed by acyl-CoA thioesterase: paaI (H4317_19165).
- L-Formylkynurenine <=> Formylanthranilate. L-Formylkynurenine + H2O <=> Formylanthranilate + L-Alanine (R03936, EC 3.7.1.3). Catalysed by kynureninase: kynU.
- Anthranilate <=> L-Kynurenine. L-Kynurenine + H2O <=> Anthranilate + L-Alanine (R00987, EC 3.7.1.3). Catalysed by kynureninase: kynU.
- 3-Hydroxyanthranilate <=> Cinnavalininate. 2 3-Hydroxyanthranilate + 4 Oxygen <=> Cinnavalininate + 2 Superoxide + 2 Hydrogen peroxide + 2 H+ (R02670, EC 1.11.1.6). Catalysed by catalase: H4317_01240, H4317_15300.
- Nicotinate D-ribonucleotide <=> Nicotinate. Nicotinate D-ribonucleotide + Diphosphate + ADP + Orthophosphate <=> Nicotinate + 5-Phospho-alpha-D-ribose 1-diphosphate + ATP + H2O + H+ (R01724, EC 6.3.4.21). Catalysed by nicotinate phosphoribosyltransferase: H4317_02265.
- Nicotinate <=> Nicotinamide. Nicotinamide + H2O <=> Nicotinate + Ammonia (R01268, EC 3.5.1.19). Catalysed by nicotinamidase/pyrazinamidase: pncA (H4317_12735).
- Nicotinate D-ribonucleotide <=> Nicotinate D-ribonucleoside. Nicotinate D-ribonucleotide + H2O <=> Nicotinate D-ribonucleoside + Orthophosphate (R03346, EC 3.1.3.5). Catalysed by 5'-nucleotidase: H4317_05175; 5'/3'-nucleotidase: surE.
- Nicotinate D-ribonucleoside <=> Nicotinate. Nicotinate D-ribonucleoside + Orthophosphate <=> Nicotinate + alpha-D-Ribose 1-phosphate + H+ (R02295, EC 2.4.2.1). Catalysed by purine-nucleoside phosphorylase: H4317_13925.
- NAD+ <=> NADP+. ATP + NAD+ <=> ADP + NADP+ (R00104, EC 2.7.1.23). Catalysed by NAD+ kinase: H4317_17380.
- NAD+ <=> Nicotinamide. NAD+ + Histone N6-acetyl-L-lysine + H2O <=> Nicotinamide + Histone-L-lysine + O-Acetyl-ADP-ribose + H+ (R10633, EC 2.3.1.286). Catalysed by NAD-dependent protein deacetylase/lipoamidase: H4317_10880.
- NAD+ <=> Nicotinamide. NAD+ + Protein N6-acetyl-L-lysine + H2O <=> Nicotinamide + Protein lysine + O-Acetyl-ADP-ribose + H+ (R10634, EC 2.3.1.286). Catalysed by NAD-dependent protein deacetylase/lipoamidase: H4317_10880.
- dGDP <=> dGTP. dGTP + Pyruvate <=> dGDP + Phosphoenolpyruvate (R01858, EC 2.7.1.40). Catalysed by pyruvate kinase: pyk.
- dGDP <=> dGMP. ATP + dGMP <=> ADP + dGDP (R02090, EC 2.7.4.8). Catalysed by guanylate kinase: gmk.
- dCDP <=> dCMP. ATP + dCMP <=> ADP + dCDP (R01665, EC 2.7.4.25). Catalysed by CMP/dCMP kinase: H4317_15855.
- 4-Methyl-2-oxopentanoate <=> L-Leucine. L-Leucine + H2O + NAD+ <=> 4-Methyl-2-oxopentanoate + Ammonia + NADH + H+ (R01088, EC 1.4.1.9). Catalysed by leucine dehydrogenase: H4317_18895.
- Links Enzyme N6-(lipoyl)lysine + 4-Methyl-2-oxopentanoate and [Dihydrolipoyllysine-residue (2-methylpropanoyl)transferase] S-(3-methylbutanoyl)dihydrolipoyllysine. 4-Methyl-2-oxopentanoate + Enzyme N6-(lipoyl)lysine <=> [Dihydrolipoyllysine-residue (2-methylpropanoyl)transferase] S-(3-methylbutanoyl)dihydrolipoyllysine + CO2 (R01702, EC 1.2.4.4). Catalysed by 2-oxoisovalerate dehydrogenase E1 component: H4317_01795, H4317_09230.
- L-Alanine <=> Pyruvate. L-Alanine + NAD+ + H2O <=> Pyruvate + Ammonia + NADH + H+ (R00396, EC 1.4.1.1). Catalysed by alanine dehydrogenase: H4317_10360, ald (H4317_12315).
- L-Alanine <=> D-Alanine (R00401, EC 5.1.1.1). Catalysed by Alr-MurF fusion protein: H4317_17480.
- 4-Guanidinobutanamide <=> 4-Guanidinobutanoate. 4-Guanidinobutanamide + H2O <=> 4-Guanidinobutanoate + Ammonia (R03180, EC 3.5.1.4). Catalysed by amidase: H4317_06840.
- Indole <=> L-Tryptophan. L-Serine + Indole <=> L-Tryptophan + H2O (R00674, EC 4.2.1.20). Catalysed by tryptophan synthase alpha chain: H4317_11930; tryptophan synthase beta chain: trpB.
- Pyridoxal phosphate <=> Pyridoxamine phosphate. Pyridoxamine phosphate + H2O + Oxygen <=> Pyridoxal phosphate + Ammonia + Hydrogen peroxide (R00277, EC 1.4.3.5). Catalysed by pyridoxamine 5'-phosphate oxidase: pdxH.
- D-Gluconic acid <=> D-Glucono-1,5-lactone. D-Glucono-1,5-lactone + H2O <=> D-Gluconic acid (R01519, EC 3.1.1.17). Catalysed by gluconolactonase: H4317_18335.
- D-Glucono-1,5-lactone <=> beta-D-Glucose. beta-D-Glucose + NAD+ <=> D-Glucono-1,5-lactone + NADH + H+ (R01520, EC 1.1.1.47). Catalysed by glucose 1-dehydrogenase: H4317_07570.
- D-Glucono-1,5-lactone <=> beta-D-Glucose. beta-D-Glucose + NADP+ <=> D-Glucono-1,5-lactone + NADPH + H+ (R01521, EC 1.1.1.47). Catalysed by glucose 1-dehydrogenase: H4317_07570.
- 2-Dehydro-3-deoxy-D-gluconate <=> (4S)-4,6-Dihydroxy-2,5-dioxohexanoate. 2-Dehydro-3-deoxy-D-gluconate + NAD+ <=> (4S)-4,6-Dihydroxy-2,5-dioxohexanoate + NADH + H+ (R01542, EC 1.1.1.127). Catalysed by 2-dehydro-3-deoxy-D-gluconate 5-dehydrogenase: kduD (H4317_12715).
- O-Phospho-L-serine <=> L-Cysteine. O-Phospho-L-serine + Hydrogen sulfide <=> L-Cysteine + Orthophosphate (R07274, EC 2.5.1.47). Catalysed by cysteine synthase: cysK.
- Thymidine <=> dTMP. ATP + Thymidine <=> ADP + dTMP (R01567, EC 2.7.1.21). Catalysed by thymidine kinase: H4317_16615.
- dTTP <=> dTMP. dTTP + H2O <=> dTMP + Diphosphate (R11323, EC 3.6.1.-). Catalysed by nucleoside triphosphate pyrophosphatase: maf.
- Thymidine <=> dTMP. dTMP + H2O <=> Thymidine + Orthophosphate (R01569, EC 3.1.3.5). Catalysed by 5'-nucleotidase: H4317_05175; 5'/3'-nucleotidase: surE.
- 7,8-Diaminononanoate <=> 8-Amino-7-(carboxyamino)nonanoate. 7,8-Diaminononanoate + CO2 <=> 8-Amino-7-(carboxyamino)nonanoate (R12933, EC 6.3.3.3). Catalysed by dethiobiotin synthetase: bioD.
- 3-Hydroxypimeloyl-CoA <=> 3-Oxopimeloyl-CoA. 3-Hydroxypimeloyl-CoA + NAD+ <=> 3-Oxopimeloyl-CoA + NADH + H+ (R05305, EC 1.1.1.35). Catalysed by 3-hydroxyacyl-CoA dehydrogenase: H4317_17215.
- 3-Oxopimeloyl-CoA <=> Glutaryl-CoA. 3-Oxopimeloyl-CoA + CoA <=> Glutaryl-CoA + Acetyl-CoA (R05586, EC 2.3.1.16). Catalysed by acetyl-CoA acyltransferase: H4317_17210.
- Biotin <=> Biotinyl-5'-AMP. ATP + Biotin <=> Diphosphate + Biotinyl-5'-AMP (R01074, EC 6.3.4.15). Catalysed by BirA family transcriptional regulator, biotin operon repressor / biotin---[acetyl-CoA-carboxylase] ligase: H4317_04385.
